Metabolic pathways - Verticillium alfalfae (part 3 of 9)
KEGG pathway val01100
Organism: Verticillium alfalfae (Eukaryotes > Fungi > Ascomycetes > Sordariomycetes)
Derived from the reference map by orthology, which does not show that the pathway is active here.

[GDP-Man biosynthesis, Man => GDP-Man (module M01015, complete in this genome)]
3. D-Mannose 1-phosphate <=> GDP-mannose. GTP + D-Mannose 1-phosphate <=> Diphosphate + GDP-mannose (R00885, EC 2.7.7.13). Catalysed by mannose-1-phosphate guanylyltransferase: VDBG_08025, VDBG_10064.

[Glutathione biosynthesis, glutamate => glutathione (module M00118, complete in this genome)]
1. L-Glutamate <=> gamma-L-Glutamyl-L-cysteine. ATP + L-Glutamate + L-Cysteine <=> ADP + Orthophosphate + gamma-L-Glutamyl-L-cysteine (R00894, EC 6.3.2.2). Catalysed by glutamate---cysteine ligase catalytic subunit: VDBG_00528; glutamate---cysteine ligase regulatory subunit: VDBG_00263.
2. gamma-L-Glutamyl-L-cysteine <=> Glutathione. ATP + gamma-L-Glutamyl-L-cysteine + Glycine <=> ADP + Orthophosphate + Glutathione (R00497, EC 6.3.2.3). Catalysed by glutathione synthase: VDBG_08679.

[Sphingosine degradation (module M00100, complete in this genome)]
1. Sphingosine <=> Sphingosine 1-phosphate. Sphingosine + ATP <=> Sphingosine 1-phosphate + ADP (R01926, EC 2.7.1.91). Catalysed by sphingosine kinase: VDBG_01425.
2. Sphingosine 1-phosphate <=> Ethanolamine phosphate. Sphingosine 1-phosphate <=> Ethanolamine phosphate + Hexadecenal (R06516, EC 4.1.2.27). Catalysed by sphinganine-1-phosphate aldolase: VDBG_05290.

[Glycogen degradation, glycogen => glucose-6P (module M00855, complete in this genome)]
1. Starch <=> D-Glucose 1-phosphate. Starch + Orthophosphate <=> Amylose + D-Glucose 1-phosphate (R02111, EC 2.4.1.1). Catalysed by glycogen phosphorylase: VDBG_04397; glycogen debranching enzyme: VDBG_05054, VDBG_05055.
2. D-Glucose 1-phosphate <=> D-Glucose 6-phosphate (R08639, EC 5.4.2.2). Catalysed by phosphoglucomutase: VDBG_06171.

[Lipoic acid biosynthesis, eukaryotes, octanoyl-ACP => dihydrolipoyl-H (module M00882, complete in this genome)]
1. Octanoyl-[acp] <=> [Glycine cleavage system H]-N6-octanoyl-L-lysine. Octanoyl-[acp] + Glycine cleavage system H <=> [Glycine cleavage system H]-N6-octanoyl-L-lysine + Acyl-carrier protein (R12428, EC 2.3.1.181). Catalysed by lipoyl(octanoyl) transferase 2: VDBG_02312.
2. [Glycine cleavage system H]-N6-octanoyl-L-lysine <=> Dihydrolipoylprotein. [Glycine cleavage system H]-N6-octanoyl-L-lysine + [Fe-S] cluster scaffold protein carrying a [4Fe-4S]2+ cluster + 2 S-Adenosyl-L-methionine + 2 Reduced [2Fe-2S] ferredoxin + 8 H+ <=> Dihydrolipoylprotein + [Fe-S] cluster scaffold protein + 2 Hydrogen sulfide + 4 Fe2+ + 2 L-Methionine + 2 5'-Deoxyadenosine + 2 Oxidized [2Fe-2S] ferredoxin (R12424, EC 2.8.1.8). Catalysed by lipoyl synthase: VDBG_02344.

[Ferricrocin biosynthesis, ornithine => ferricrocin (module M01070, complete in this genome)]
1. L-Ornithine <=> N5-Hydroxy-L-ornithine. L-Ornithine + NADPH + H+ + Oxygen <=> N5-Hydroxy-L-ornithine + NADP+ + H2O (R10789, EC 1.14.13.195, 1.14.13.196). Catalysed by L-ornithine N5-monooxygenase: VDBG_10012.
2. N5-Hydroxy-L-ornithine <=> N5-Acetyl-N5-hydroxy-L-ornithine. N5-Hydroxy-L-ornithine + Acetyl-CoA <=> N5-Acetyl-N5-hydroxy-L-ornithine + CoA (R13749, EC 2.3.1.-). Catalysed by N5-hydroxyornithine acetyltransferase: VDBG_02876.
3. N5-Acetyl-N5-hydroxy-L-ornithine <=> Ferricrocin. 3 N5-Acetyl-N5-hydroxy-L-ornithine + 2 Glycine + L-Serine <=> Ferricrocin (R13750). Catalysed by ferricrocin synthase: VDBG_10013.

[beta-Oxidation (module M00087, partly present)]
1. Palmitoyl-CoA <=> trans-Hexadec-2-enoyl-CoA. Palmitoyl-CoA + FAD <=> trans-Hexadec-2-enoyl-CoA + FADH2 (R01279, EC 1.3.8.7). Catalysed by acyl-CoA dehydrogenase: VDBG_00179, VDBG_02989.
2. trans-Hexadec-2-enoyl-CoA <=> (S)-3-Hydroxyhexadecanoyl-CoA. (S)-3-Hydroxyhexadecanoyl-CoA <=> trans-Hexadec-2-enoyl-CoA + H2O (R04738, EC 4.2.1.17). Catalysed by enoyl-CoA hydratase: VDBG_02437, VDBG_02839, VDBG_05776.
3. (S)-3-Hydroxyhexadecanoyl-CoA <=> 3-Oxopalmitoyl-CoA. Reaction R04737. No gene is listed for this step.
4. 3-Oxopalmitoyl-CoA <=> Tetradecanoyl-CoA + Acetyl-CoA. Tetradecanoyl-CoA + Acetyl-CoA <=> CoA + 3-Oxopalmitoyl-CoA (R03991, EC 2.3.1.16). Catalysed by acetyl-CoA acyltransferase 1: VDBG_08135, VDBG_08481, VDBG_09625.
5. Tetradecanoyl-CoA <=> trans-Tetradec-2-enoyl-CoA. Tetradecanoyl-CoA + FAD <=> trans-Tetradec-2-enoyl-CoA + FADH2 (R03990, EC 1.3.8.7). Catalysed by acyl-CoA dehydrogenase: VDBG_00179, VDBG_02989.
6. trans-Tetradec-2-enoyl-CoA <=> (S)-3-Hydroxytetradecanoyl-CoA. (S)-3-Hydroxytetradecanoyl-CoA <=> trans-Tetradec-2-enoyl-CoA + H2O (R04740, EC 4.2.1.17). Catalysed by enoyl-CoA hydratase: VDBG_02437, VDBG_02839, VDBG_05776.
7. (S)-3-Hydroxytetradecanoyl-CoA <=> 3-Oxotetradecanoyl-CoA. Reaction R04739. No gene is listed for this step.
8. 3-Oxotetradecanoyl-CoA <=> Lauroyl-CoA + Acetyl-CoA. Lauroyl-CoA + Acetyl-CoA <=> CoA + 3-Oxotetradecanoyl-CoA (R03858, EC 2.3.1.16). Catalysed by acetyl-CoA acyltransferase 1: VDBG_08135, VDBG_08481, VDBG_09625.
9. Lauroyl-CoA <=> 2-trans-Dodecenoyl-CoA. Lauroyl-CoA + FAD <=> 2-trans-Dodecenoyl-CoA + FADH2 (R03857, EC 1.3.8.7). Catalysed by acyl-CoA dehydrogenase: VDBG_00179, VDBG_02989.
10. 2-trans-Dodecenoyl-CoA <=> (S)-3-Hydroxydodecanoyl-CoA. (S)-3-Hydroxydodecanoyl-CoA <=> 2-trans-Dodecenoyl-CoA + H2O (R04170, EC 4.2.1.17). Catalysed by enoyl-CoA hydratase: VDBG_02437, VDBG_02839, VDBG_05776.
11. (S)-3-Hydroxydodecanoyl-CoA <=> 3-Oxododecanoyl-CoA. Reaction R04741. No gene is listed for this step.
12. 3-Oxododecanoyl-CoA <=> Decanoyl-CoA + Acetyl-CoA. Decanoyl-CoA + Acetyl-CoA <=> CoA + 3-Oxododecanoyl-CoA (R04742, EC 2.3.1.16). Catalysed by acetyl-CoA acyltransferase 1: VDBG_08135, VDBG_08481, VDBG_09625.
13. Decanoyl-CoA <=> trans-Dec-2-enoyl-CoA. Decanoyl-CoA + FAD <=> trans-Dec-2-enoyl-CoA + FADH2 (R04754, EC 1.3.8.7). Catalysed by acyl-CoA dehydrogenase: VDBG_00179, VDBG_02989.
14. trans-Dec-2-enoyl-CoA <=> (S)-Hydroxydecanoyl-CoA. (S)-Hydroxydecanoyl-CoA <=> trans-Dec-2-enoyl-CoA + H2O (R04744, EC 4.2.1.17). Catalysed by enoyl-CoA hydratase: VDBG_02437, VDBG_02839, VDBG_05776.
15. (S)-Hydroxydecanoyl-CoA <=> 3-Oxodecanoyl-CoA. Reaction R04743. No gene is listed for this step.
16. 3-Oxodecanoyl-CoA <=> Octanoyl-CoA + Acetyl-CoA. Octanoyl-CoA + Acetyl-CoA <=> CoA + 3-Oxodecanoyl-CoA (R03778, EC 2.3.1.16). Catalysed by acetyl-CoA acyltransferase 1: VDBG_08135, VDBG_08481, VDBG_09625.
17. Octanoyl-CoA <=> trans-Oct-2-enoyl-CoA. Octanoyl-CoA + FAD <=> trans-Oct-2-enoyl-CoA + FADH2 (R03777, EC 1.3.8.7). Catalysed by acyl-CoA dehydrogenase: VDBG_00179, VDBG_02989.
18. trans-Oct-2-enoyl-CoA <=> (S)-3-Hydroxyoctanoyl-CoA. (S)-3-Hydroxyoctanoyl-CoA <=> trans-Oct-2-enoyl-CoA + H2O (R04746, EC 4.2.1.17). Catalysed by enoyl-CoA hydratase: VDBG_02437, VDBG_02839, VDBG_05776.
19. (S)-3-Hydroxyoctanoyl-CoA <=> 3-Oxooctanoyl-CoA. Reaction R04745. No gene is listed for this step.
20. 3-Oxooctanoyl-CoA <=> Hexanoyl-CoA + Acetyl-CoA. Hexanoyl-CoA + Acetyl-CoA <=> CoA + 3-Oxooctanoyl-CoA (R04747, EC 2.3.1.16). Catalysed by acetyl-CoA acyltransferase 1: VDBG_08135, VDBG_08481, VDBG_09625.
21. Hexanoyl-CoA <=> trans-Hex-2-enoyl-CoA. Hexanoyl-CoA + FAD <=> trans-Hex-2-enoyl-CoA + FADH2 (R04751, EC 1.3.8.5, 1.3.8.7). Catalysed by acyl-CoA dehydrogenase: VDBG_00179, VDBG_02989; short-chain 2-methylacyl-CoA dehydrogenase: VDBG_03478.
22. trans-Hex-2-enoyl-CoA <=> (S)-Hydroxyhexanoyl-CoA. (S)-Hydroxyhexanoyl-CoA <=> trans-Hex-2-enoyl-CoA + H2O (R04749, EC 4.2.1.17). Catalysed by enoyl-CoA hydratase: VDBG_02437, VDBG_02839, VDBG_05776.
23. (S)-Hydroxyhexanoyl-CoA <=> 3-Oxohexanoyl-CoA. Reaction R04748. No gene is listed for this step.
24. 3-Oxohexanoyl-CoA <=> Butanoyl-CoA + Acetyl-CoA. Acetyl-CoA + Butanoyl-CoA <=> CoA + 3-Oxohexanoyl-CoA (R01177, EC 2.3.1.16, 2.3.1.9). Catalysed by acetyl-CoA C-acetyltransferase: VDBG_03737, VDBG_04354; acetyl-CoA acyltransferase 1: VDBG_08135, VDBG_08481, VDBG_09625.
25. Butanoyl-CoA <=> Crotonoyl-CoA. Butanoyl-CoA + FAD <=> FADH2 + Crotonoyl-CoA (R01175, EC 1.3.8.7). Catalysed by acyl-CoA dehydrogenase: VDBG_00179, VDBG_02989; short-chain 2-methylacyl-CoA dehydrogenase: VDBG_03478.
26. Crotonoyl-CoA <=> (S)-3-Hydroxybutanoyl-CoA. (S)-3-Hydroxybutanoyl-CoA <=> Crotonoyl-CoA + H2O (R03026, EC 4.2.1.17). Catalysed by enoyl-CoA hydratase: VDBG_02437, VDBG_02839, VDBG_05776.
27. (S)-3-Hydroxybutanoyl-CoA <=> Acetoacetyl-CoA. Reaction R01975. No gene is listed for this step.
28. Acetoacetyl-CoA <=> Acetyl-CoA. Reaction R00238 (VDBG_03737, VDBG_04354, VDBG_08135, VDBG_08481, VDBG_09625), as in step 1 of module M00095.

[Cholesterol biosynthesis, FPP => cholesterol (module M00101, partly present)]
1. trans,trans-Farnesyl diphosphate <=> Presqualene diphosphate. Reaction R00702 (VDBG_07304), as in step 1 of module M00102.
2. Presqualene diphosphate <=> Squalene. Reaction R02872 (VDBG_07304), as in step 2 of module M00102.
3. Squalene <=> (S)-2,3-Epoxysqualene. Reaction R02874 (VDBG_01618), as in step 3 of module M00102.
4. (S)-2,3-Epoxysqualene <=> Lanosterol. Reaction R03199 (VDBG_01893, VDBG_07639), as in step 4 of module M00102.
5. Lanosterol <=> 4,4-Dimethyl-5alpha-cholesta-8,14,24-trien-3beta-ol. Reaction R05640 (VDBG_04839), as in step 5 of module M00102.
6. 4,4-Dimethyl-5alpha-cholesta-8,14,24-trien-3beta-ol <=> 14-Demethyllanosterol. Reaction R05639 (VDBG_02555), as in step 6 of module M00102.
7. 14-Demethyllanosterol <=> 4alpha-Methylzymosterol-4-carboxylate. Reaction R07509 (VDBG_05179), as in step 7 of module M00102.
8. 4alpha-Methylzymosterol-4-carboxylate <=> 3-Keto-4-methylzymosterol. Reaction R07494 (VDBG_04735), as in step 8 of module M00102.
9. 3-Keto-4-methylzymosterol <=> 4alpha-Methylzymosterol. Reaction R07495 (VDBG_08048), as in step 9 of module M00102.
10. 4alpha-Methylzymosterol <=> 4alpha-Carboxy-5alpha-cholesta-8,24-dien-3beta-ol. Reaction R12403 (VDBG_05179), as in step 10 of module M00102.
11. 4alpha-Carboxy-5alpha-cholesta-8,24-dien-3beta-ol <=> Zymosterone. Reaction R12404 (VDBG_04735), as in step 11 of module M00102.
12. Zymosterone <=> Zymosterol. Reaction R12405 (VDBG_08048), as in step 12 of module M00102.
13. Zymosterol <=> 5alpha-Cholest-8-en-3beta-ol. Zymosterol + NADPH + H+ <=> 5alpha-Cholest-8-en-3beta-ol + NADP+ (R07498, EC 1.3.1.72). Catalysed by Delta24-sterol reductase: VDBG_08197.
14. 5alpha-Cholest-8-en-3beta-ol <=> Lathosterol. Lathosterol <=> 5alpha-Cholest-8-en-3beta-ol (R03353, EC 5.3.3.5). Catalysed by cholestenol Delta-isomerase: VDBG_02909, VDBG_06803.
15. Lathosterol <=> 7-Dehydrocholesterol. Lathosterol + 2 Ferrocytochrome b5 + Oxygen + 2 H+ <=> 7-Dehydrocholesterol + 2 Ferricytochrome b5 + 2 H2O (R07215, EC 1.14.19.20). Catalysed by Delta7-sterol 5-desaturase: VDBG_00635, VDBG_08651.
16. 7-Dehydrocholesterol <=> Cholesterol. Cholesterol + NAD+ <=> 7-Dehydrocholesterol + NADH + H+ (R01451, EC 1.3.1.21). Catalysed by 7-dehydrocholesterol reductase: VDBG_05423. Alternatively: Cholesterol + NADP+ <=> 7-Dehydrocholesterol + NADPH + H+ (R01456, EC 1.3.1.21). Catalysed by 7-dehydrocholesterol reductase: VDBG_05423.

[N-glycan precursor biosynthesis (module M00055, partly present)]
1. Dolichyl phosphate <=> N-Acetyl-D-glucosaminyldiphosphodolichol. UDP-N-acetyl-alpha-D-glucosamine + Dolichyl phosphate <=> UMP + N-Acetyl-D-glucosaminyldiphosphodolichol (R05969, EC 2.7.8.15). Catalysed by UDP-N-acetylglucosamine--dolichyl-phosphate N-acetylglucosaminephosphotransferase: VDBG_00948.
2. N-Acetyl-D-glucosaminyldiphosphodolichol <=> N,N'-Chitobiosyldiphosphodolichol. UDP-N-acetyl-D-glucosamine + N-Acetyl-D-glucosaminyldiphosphodolichol <=> UDP + N,N'-Chitobiosyldiphosphodolichol (R05970, EC 2.4.1.141). Catalysed by beta-1,4-N-acetylglucosaminyltransferase: VDBG_05816.
3. N,N'-Chitobiosyldiphosphodolichol <=> (GlcNAc)2 (Man)1 (PP-Dol)1. GDP-D-mannose + N,N'-Chitobiosyldiphosphodolichol <=> GDP + G00003 (R05972, EC 2.4.1.142). Catalysed by beta-1,4-mannosyltransferase: VDBG_00999.
4. (GlcNAc)2 (Man)1 (PP-Dol)1 <=> (GlcNAc)2 (Man)2 (PP-Dol)1. GDP-D-mannose + G00003 <=> GDP + G00004 (R05973, EC 2.4.1.132). Catalysed by alpha-1,3/alpha-1,6-mannosyltransferase: VDBG_05501.
5. (GlcNAc)2 (Man)2 (PP-Dol)1 <=> (GlcNAc)2 (Man)3 (PP-Dol)1. GDP-D-mannose + G00004 <=> GDP + G00005 (R06238, EC 2.4.1.257). Catalysed by alpha-1,3/alpha-1,6-mannosyltransferase: VDBG_05501.
6. (GlcNAc)2 (Man)3 (PP-Dol)1 <=> (GlcNAc)2 (Man)4 (PP-Dol)1. G00005 + GDP-D-mannose <=> G10526 + GDP (R06127, EC 2.4.1.131). Catalysed by alpha-1,2-mannosyltransferase: VDBG_05558.
7. (GlcNAc)2 (Man)4 (PP-Dol)1 <=> (GlcNAc)2 (Man)5 (PP-Dol)1. G10526 + GDP-D-mannose <=> G00006 + GDP (R06128, EC 2.4.1.131). Catalysed by alpha-1,2-mannosyltransferase: VDBG_05558.
8. (GlcNAc)2 (Man)5 (PP-Dol)1 <=> (GlcNAc)2 (Man)6 (PP-Dol)1. Dolichyl phosphate D-mannose + G00006 <=> Dolichyl phosphate + G10595 (R06258, EC 2.4.1.258). Catalysed by alpha-1,3-mannosyltransferase: VDBG_03472.
9. (GlcNAc)2 (Man)6 (PP-Dol)1 <=> (GlcNAc)2 (Man)7 (PP-Dol)1. Dolichyl phosphate D-mannose + G10595 <=> Dolichyl phosphate + G10596 (R06259, EC 2.4.1.259). Catalysed by alpha-1,2-mannosyltransferase: VDBG_01307.
10. (GlcNAc)2 (Man)7 (PP-Dol)1 <=> (GlcNAc)2 (Man)8 (PP-Dol)1. Reaction R06260. No gene is listed for this step.
11. (GlcNAc)2 (Man)8 (PP-Dol)1 <=> (GlcNAc)2 (Man)9 (PP-Dol)1. Dolichyl phosphate D-mannose + G10597 <=> Dolichyl phosphate + G00007 (R06261, EC 2.4.1.261). Catalysed by alpha-1,2-mannosyltransferase: VDBG_01307.
12. From the substrate of step 1: Dolichyl phosphate <=> Dolichyl beta-D-glucosyl phosphate. UDP-glucose + Dolichyl phosphate <=> UDP + Dolichyl beta-D-glucosyl phosphate (R01005, EC 2.4.1.117). Catalysed by dolichyl-phosphate beta-glucosyltransferase: VDBG_01617.
13. Dolichyl beta-D-glucosyl phosphate + (GlcNAc)2 (Man)9 (PP-Dol)1 <=> (Glc)1 (GlcNAc)2 (Man)9 (PP-Dol)1. Dolichyl D-glucosyl phosphate + G00007 <=> Dolichyl phosphate + G10598 (R06262, EC 2.4.1.267). Catalysed by alpha-1,3-glucosyltransferase: VDBG_04725.
14. (Glc)1 (GlcNAc)2 (Man)9 (PP-Dol)1 <=> (Glc)2 (GlcNAc)2 (Man)9 (PP-Dol)1. Dolichyl D-glucosyl phosphate + G10598 <=> Dolichyl phosphate + G10599 (R06263, EC 2.4.1.265). Catalysed by alpha-1,3-glucosyltransferase: VDBG_02805.
15. (Glc)2 (GlcNAc)2 (Man)9 (PP-Dol)1 <=> (Glc)3 (GlcNAc)2 (Man)9 (PP-Dol)1. Dolichyl D-glucosyl phosphate + G10599 <=> Dolichyl phosphate + G00008 (R06264, EC 2.4.1.256). Catalysed by alpha-1,2-glucosyltransferase: VDBG_01354.

[Citrate cycle (TCA cycle, Krebs cycle) (module M00009, partly present)]
1. Acetyl-CoA + Oxaloacetate <=> Citrate. Reaction R00351 (VDBG_03035), as in step 1 of module M00010.
2. Citrate <=> Isocitrate. Reaction R01325 (VDBG_07434, VDBG_07685), as in step 2 of module M00010. Then: Reaction R01900 (VDBG_07434, VDBG_07685), as in step 2 of module M00010. Alternatively: Reaction R01324 (VDBG_07434, VDBG_07685), as in step 2 of module M00010.
3. Isocitrate <=> 2-Oxoglutarate. Reaction R01899 (VDBG_00491), as in step 3 of module M00010. Then: Reaction R00268 (VDBG_00491), as in step 3 of module M00010. Alternatively: Reaction R00267 (VDBG_00491), as in step 3 of module M00010. Alternatively: Reaction R00709 (VDBG_00840, VDBG_02401), as in step 3 of module M00010.
4. 2-Oxoglutarate + Enzyme N6-(lipoyl)lysine => [Dihydrolipoyllysine-residue succinyltransferase] S-succinyldihydrolipoyllysine. 2-Oxoglutarate + Thiamin diphosphate <=> 3-Carboxy-1-hydroxypropyl-ThPP + CO2 (R00621, EC 1.2.4.2). Catalysed by 2-oxoglutarate dehydrogenase E1 component: VDBG_03409. Then: 3-Carboxy-1-hydroxypropyl-ThPP + Enzyme N6-(lipoyl)lysine <=> [Dihydrolipoyllysine-residue succinyltransferase] S-succinyldihydrolipoyllysine + Thiamin diphosphate (R03316, EC 1.2.4.2). Catalysed by 2-oxoglutarate dehydrogenase E1 component: VDBG_03409. Alternatively: 2-Oxoglutarate + Enzyme N6-(lipoyl)lysine <=> [Dihydrolipoyllysine-residue succinyltransferase] S-succinyldihydrolipoyllysine + CO2 (R01700, EC 1.2.4.2). Catalysed by 2-oxoglutarate dehydrogenase E1 component: VDBG_03409.
5. [Dihydrolipoyllysine-residue succinyltransferase] S-succinyldihydrolipoyllysine => Succinyl-CoA + Enzyme N6-(dihydrolipoyl)lysine. Reaction R02570. No gene is listed for this step.
6. Enzyme N6-(dihydrolipoyl)lysine <=> Enzyme N6-(lipoyl)lysine. Enzyme N6-(dihydrolipoyl)lysine + NAD+ <=> Enzyme N6-(lipoyl)lysine + NADH + H+ (R07618, EC 1.8.1.4). Catalysed by dihydrolipoyl dehydrogenase: VDBG_09693.
7. Succinyl-CoA <=> Succinate. GTP + Succinate + CoA <=> GDP + Orthophosphate + Succinyl-CoA (R00432, EC 6.2.1.4). Catalysed by succinyl-CoA synthetase alpha subunit: VDBG_09517; succinyl-CoA synthetase beta subunit: VDBG_05569. Alternatively: ITP + Succinate + CoA <=> IDP + Orthophosphate + Succinyl-CoA (R00727, EC 6.2.1.4). Catalysed by succinyl-CoA synthetase alpha subunit: VDBG_09517; succinyl-CoA synthetase beta subunit: VDBG_05569.
8. Succinate <=> Fumarate. Quinone + Succinate <=> Hydroquinone + Fumarate (R02164, EC 1.3.5.1). Catalysed by succinate dehydrogenase (ubiquinone) flavoprotein subunit: VDBG_04666; succinate dehydrogenase (ubiquinone) iron-sulfur subunit: VDBG_04895; succinate dehydrogenase (ubiquinone) cytochrome b560 subunit: VDBG_07592; succinate dehydrogenase (ubiquinone) membrane anchor subunit: VDBG_03683.
9. Fumarate <=> (S)-Malate. (S)-Malate <=> Fumarate + H2O (R01082, EC 4.2.1.2). Catalysed by fumarate hydratase, class II: VDBG_02271.
10. (S)-Malate <=> Oxaloacetate. Reaction R00342 (VDBG_08589, VDBG_08654), as in step 6 of module M00012.

[Reductive pentose phosphate cycle (Calvin cycle) (module M00165, partly present)]
1. CO2 + D-Ribulose 1,5-bisphosphate <=> 3-Phospho-D-glycerate. Reaction R00024. No gene is listed for this step.
2. 3-Phospho-D-glycerate <=> 3-Phospho-D-glyceroyl phosphate. Reaction R01512 (VDBG_01442), as in step 7 of module M00001.
3. 3-Phospho-D-glyceroyl phosphate <=> D-Glyceraldehyde 3-phosphate. Reaction R01061 (VDBG_05192), as in step 6 of module M00001.
4. D-Glyceraldehyde 3-phosphate <=> Glycerone phosphate. Reaction R01015 (VDBG_06828, VDBG_07611), as in step 5 of module M00001.
5. D-Glyceraldehyde 3-phosphate + Glycerone phosphate <=> D-Fructose 1,6-bisphosphate. Reaction R01068 (VDBG_05624, VDBG_09270), as in step 4 of module M00001.
6. D-Fructose 1,6-bisphosphate <=> D-Fructose 6-phosphate. Reaction R00762 (VDBG_08209), as in step 4 of module M00344.
7. D-Fructose 6-phosphate + D-Glyceraldehyde 3-phosphate <=> D-Erythrose 4-phosphate + D-Xylulose 5-phosphate. Reaction R01067 (VDBG_00638), as in step 8 of module M00004.
8. D-Erythrose 4-phosphate + Glycerone phosphate <=> Sedoheptulose 1,7-bisphosphate. Sedoheptulose 1,7-bisphosphate <=> Glycerone phosphate + D-Erythrose 4-phosphate (R01829, EC 4.1.2.13). Catalysed by fructose-bisphosphate aldolase, class II: VDBG_05624, VDBG_09270.
9. From the product of step 7: D-Erythrose 4-phosphate + D-Fructose 6-phosphate <=> Sedoheptulose 7-phosphate + D-Glyceraldehyde 3-phosphate. Reaction R08575 (VDBG_02160, VDBG_04980), as in step 7 of module M00004.
10. From the product of step 8: Sedoheptulose 1,7-bisphosphate <=> Sedoheptulose 7-phosphate. Sedoheptulose 1,7-bisphosphate + H2O <=> Sedoheptulose 7-phosphate + Orthophosphate (R01845, EC 3.1.3.37). Catalysed by sedoheptulose-bisphosphatase: VDBG_07344.
11. Sedoheptulose 7-phosphate + D-Glyceraldehyde 3-phosphate <=> D-Ribose 5-phosphate + D-Xylulose 5-phosphate. Reaction R01641 (VDBG_00638), as in step 6 of module M00004.
12. D-Ribose 5-phosphate <=> D-Ribulose 5-phosphate. Reaction R01056 (VDBG_08401, VDBG_07609), as in step 5 of module M00004.
13. From the product of step 11: D-Xylulose 5-phosphate <=> D-Ribulose 5-phosphate. Reaction R01529 (VDBG_04444), as in step 4 of module M00004.
14. D-Ribulose 5-phosphate <=> D-Ribulose 1,5-bisphosphate. Reaction R01523. No gene is listed for this step.

[Tetrahydrofolate biosynthesis, GTP => THF (module M00126, partly present)]
1. GTP <=> Formamidopyrimidine nucleoside triphosphate. GTP + H2O <=> Formamidopyrimidine nucleoside triphosphate (R00428, EC 3.5.4.16). Catalysed by GTP cyclohydrolase IA: VDBG_06482.
2. Formamidopyrimidine nucleoside triphosphate <=> 2,5-Diaminopyrimidine nucleoside triphosphate. Formamidopyrimidine nucleoside triphosphate + H2O <=> 2,5-Diaminopyrimidine nucleoside triphosphate + Formate (R05046, EC 3.5.4.16). Catalysed by GTP cyclohydrolase IA: VDBG_06482.
3. 2,5-Diaminopyrimidine nucleoside triphosphate <=> 2,5-Diamino-6-(5'-triphosphoryl-3',4'-trihydroxy-2'-oxopentyl)-amino-4-oxopyrimidine (R05048, EC 3.5.4.16). Catalysed by GTP cyclohydrolase IA: VDBG_06482.
4. 2,5-Diamino-6-(5'-triphosphoryl-3',4'-trihydroxy-2'-oxopentyl)-amino-4-oxopyrimidine <=> 7,8-Dihydroneopterin 3'-triphosphate. 7,8-Dihydroneopterin 3'-triphosphate + H2O <=> 2,5-Diamino-6-(5'-triphosphoryl-3',4'-trihydroxy-2'-oxopentyl)-amino-4-oxopyrimidine (R04639, EC 3.5.4.16). Catalysed by GTP cyclohydrolase IA: VDBG_06482.
5. 7,8-Dihydroneopterin 3'-triphosphate <=> Dihydroneopterin phosphate. Reaction R04638. No gene is listed for this step.
6. Dihydroneopterin phosphate <=> 7,8-Dihydroneopterin. Reaction R04621. No gene is listed for this step.
  Alternative to steps 5-6: 7,8-Dihydroneopterin 3'-triphosphate <=> 7,8-Dihydroneopterin. 7,8-Dihydroneopterin 3'-triphosphate + 3 H2O <=> 7,8-Dihydroneopterin + 3 Orthophosphate (R04620, EC 3.1.3.1). Catalysed by alkaline phosphatase: VDBG_03601, VDBG_06234, VDBG_06614; alkaline phosphatase D: VDBG_00076.
7. 7,8-Dihydroneopterin <=> 6-(Hydroxymethyl)-7,8-dihydropterin. Reaction R03504. No gene is listed for this step.
8. 6-(Hydroxymethyl)-7,8-dihydropterin <=> 6-Hydroxymethyl-7,8-dihydropterin diphosphate. ATP + 6-(Hydroxymethyl)-7,8-dihydropterin <=> AMP + 6-Hydroxymethyl-7,8-dihydropterin diphosphate (R03503, EC 2.7.6.3). Catalysed by 2-amino-4-hydroxy-6-hydroxymethyldihydropteridine diphosphokinase / dihydropteroate synthase: VDBG_00979.
9. From the product of step 7: 6-(Hydroxymethyl)-7,8-dihydropterin <=> Dihydropteroate. 6-(Hydroxymethyl)-7,8-dihydropterin + 4-Aminobenzoate <=> Dihydropteroate + H2O (R03066, EC 2.5.1.15). Catalysed by 2-amino-4-hydroxy-6-hydroxymethyldihydropteridine diphosphokinase / dihydropteroate synthase: VDBG_00979.
10. From the product of step 8: 6-Hydroxymethyl-7,8-dihydropterin diphosphate <=> Dihydropteroate. 6-Hydroxymethyl-7,8-dihydropterin diphosphate + 4-Aminobenzoate <=> Diphosphate + Dihydropteroate (R03067, EC 2.5.1.15). Catalysed by 2-amino-4-hydroxy-6-hydroxymethyldihydropteridine diphosphokinase / dihydropteroate synthase: VDBG_00979.
11. Dihydropteroate <=> Dihydrofolate. ATP + Dihydropteroate + L-Glutamate <=> ADP + Orthophosphate + Dihydrofolate (R02237, EC 6.3.2.12, 6.3.2.17). Catalysed by folylpolyglutamate synthase: VDBG_07247, VDBG_07248; dihydrofolate synthase: VDBG_00628.
12. Dihydrofolate <=> Tetrahydrofolate. Tetrahydrofolate + NAD+ <=> Dihydrofolate + NADH + H+ (R00936, EC 1.5.1.3). Catalysed by dihydrofolate reductase: VDBG_08754. Alternatively: Tetrahydrofolate + NADP+ <=> Dihydrofolate + NADPH + H+ (R00939, EC 1.5.1.3). Catalysed by dihydrofolate reductase: VDBG_08754.

[De novo purine biosynthesis, PRPP + glutamine => IMP (module M00048, partly present)]
1. 5-Phospho-alpha-D-ribose 1-diphosphate + L-Glutamine <=> 5-Phosphoribosylamine. 5-Phosphoribosylamine + Diphosphate + L-Glutamate <=> L-Glutamine + 5-Phospho-alpha-D-ribose 1-diphosphate + H2O (R01072, EC 2.4.2.14). Catalysed by amidophosphoribosyltransferase: VDBG_00520.
2. 5-Phosphoribosylamine <=> 5'-Phosphoribosylglycinamide. ATP + 5-Phosphoribosylamine + Glycine <=> ADP + Orthophosphate + 5'-Phosphoribosylglycinamide (R04144, EC 6.3.4.13). Catalysed by phosphoribosylamine--glycine ligase / phosphoribosylformylglycinamidine cyclo-ligase: VDBG_08642.
3. 5'-Phosphoribosylglycinamide <=> 5'-Phosphoribosyl-N-formylglycinamide. Reaction R04325 or R06974. No gene is listed for this step.
4. 5'-Phosphoribosyl-N-formylglycinamide <=> 2-(Formamido)-N1-(5'-phosphoribosyl)acetamidine. ATP + 5'-Phosphoribosyl-N-formylglycinamide + L-Glutamine + H2O <=> ADP + Orthophosphate + 2-(Formamido)-N1-(5'-phosphoribosyl)acetamidine + L-Glutamate (R04463, EC 6.3.5.3). Catalysed by phosphoribosylformylglycinamidine synthase: VDBG_00120.
5. 2-(Formamido)-N1-(5'-phosphoribosyl)acetamidine <=> Aminoimidazole ribotide. ATP + 2-(Formamido)-N1-(5'-phosphoribosyl)acetamidine <=> ADP + Orthophosphate + Aminoimidazole ribotide (R04208, EC 6.3.3.1). Catalysed by phosphoribosylamine--glycine ligase / phosphoribosylformylglycinamidine cyclo-ligase: VDBG_08642.
6. Aminoimidazole ribotide <=> 5-Carboxyamino-1-(5-phospho-D-ribosyl)imidazole. Reaction R07404. No gene is listed for this step.
7. 5-Carboxyamino-1-(5-phospho-D-ribosyl)imidazole <=> 1-(5-Phospho-D-ribosyl)-5-amino-4-imidazolecarboxylate. Reaction R07405. No gene is listed for this step.
  Alternative to steps 6-7: Aminoimidazole ribotide <=> 1-(5-Phospho-D-ribosyl)-5-amino-4-imidazolecarboxylate. 1-(5-Phospho-D-ribosyl)-5-amino-4-imidazolecarboxylate <=> Aminoimidazole ribotide + CO2 (R04209, EC 4.1.1.21). Catalysed by phosphoribosylaminoimidazole carboxylase: VDBG_04892.
8. 1-(5-Phospho-D-ribosyl)-5-amino-4-imidazolecarboxylate <=> 1-(5'-Phosphoribosyl)-5-amino-4-(N-succinocarboxamide)-imidazole. ATP + 1-(5-Phospho-D-ribosyl)-5-amino-4-imidazolecarboxylate + L-Aspartate <=> ADP + Orthophosphate + 1-(5'-Phosphoribosyl)-5-amino-4-(N-succinocarboxamide)-imidazole (R04591, EC 6.3.2.6). Catalysed by phosphoribosylaminoimidazole-succinocarboxamide synthase: VDBG_01845.
9. 1-(5'-Phosphoribosyl)-5-amino-4-(N-succinocarboxamide)-imidazole <=> 1-(5'-Phosphoribosyl)-5-amino-4-imidazolecarboxamide. 1-(5'-Phosphoribosyl)-5-amino-4-(N-succinocarboxamide)-imidazole <=> Fumarate + 1-(5'-Phosphoribosyl)-5-amino-4-imidazolecarboxamide (R04559, EC 4.3.2.2). Catalysed by adenylosuccinate lyase: VDBG_08011.
10. 1-(5'-Phosphoribosyl)-5-amino-4-imidazolecarboxamide <=> 1-(5'-Phosphoribosyl)-5-formamido-4-imidazolecarboxamide. 10-Formyltetrahydrofolate + 1-(5'-Phosphoribosyl)-5-amino-4-imidazolecarboxamide <=> Tetrahydrofolate + 1-(5'-Phosphoribosyl)-5-formamido-4-imidazolecarboxamide (R04560, EC 2.1.2.3). Catalysed by phosphoribosylaminoimidazolecarboxamide formyltransferase / IMP cyclohydrolase: VDBG_04916.
11. 1-(5'-Phosphoribosyl)-5-formamido-4-imidazolecarboxamide <=> IMP. IMP + H2O <=> 1-(5'-Phosphoribosyl)-5-formamido-4-imidazolecarboxamide (R01127, EC 3.5.4.10). Catalysed by phosphoribosylaminoimidazolecarboxamide formyltransferase / IMP cyclohydrolase: VDBG_04916.

[Heme biosynthesis, plants and bacteria, glutamate => heme (module M00121, partly present)]
1. L-Glutamate <=> L-Glutamyl-tRNA(Glu). tRNA(Glu) + L-Glutamate + ATP <=> L-Glutamyl-tRNA(Glu) + Diphosphate + AMP (R05578, EC 6.1.1.17). Catalysed by glutamyl-tRNA synthetase: VDBG_06488, VDBG_06644.
2. L-Glutamyl-tRNA(Glu) <=> (S)-4-Amino-5-oxopentanoate. Reaction R04109. No gene is listed for this step.
3. (S)-4-Amino-5-oxopentanoate <=> 5-Aminolevulinate. 5-Aminolevulinate <=> (S)-4-Amino-5-oxopentanoate (R02272, EC 5.4.3.8). Catalysed by glutamate-1-semialdehyde 2,1-aminomutase: VDBG_07881.
4. 5-Aminolevulinate <=> Porphobilinogen. 2 5-Aminolevulinate <=> Porphobilinogen + 2 H2O (R00036, EC 4.2.1.24). Catalysed by porphobilinogen synthase: VDBG_00315.
5. Porphobilinogen <=> Hydroxymethylbilane. 4 Porphobilinogen + H2O <=> Hydroxymethylbilane + 4 Ammonia (R00084, EC 2.5.1.61). Catalysed by hydroxymethylbilane synthase: VDBG_06525.
6. Hydroxymethylbilane <=> Uroporphyrinogen III. Hydroxymethylbilane <=> Uroporphyrinogen III + H2O (R03165, EC 4.2.1.75). Catalysed by uroporphyrinogen-III synthase: VDBG_09706.
7. Uroporphyrinogen III <=> Coproporphyrinogen III. Uroporphyrinogen III <=> Coproporphyrinogen III + 4 CO2 (R03197, EC 4.1.1.37). Catalysed by uroporphyrinogen decarboxylase: VDBG_04494.
8. Coproporphyrinogen III <=> Protoporphyrinogen IX. Coproporphyrinogen III + Oxygen <=> Protoporphyrinogen IX + 2 CO2 + 2 H2O (R03220, EC 1.3.3.3). Catalysed by coproporphyrinogen III oxidase: VDBG_03998.
9. Protoporphyrinogen IX <=> Protoporphyrin. Protoporphyrinogen IX + 3 Oxygen <=> Protoporphyrin + 3 Hydrogen peroxide (R03222, EC 1.3.3.4). Catalysed by protoporphyrinogen/coproporphyrinogen III oxidase: VDBG_04944.
10. Protoporphyrin <=> Heme. Protoporphyrin + Fe2+ <=> Heme + 2 H+ (R00310, EC 4.98.1.1). Catalysed by protoporphyrin/coproporphyrin ferrochelatase: VDBG_08269.

[Leucine degradation, leucine => acetoacetate + acetyl-CoA (module M00036, partly present)]
1. L-Leucine <=> 4-Methyl-2-oxopentanoate. L-Leucine + 2-Oxoglutarate <=> 4-Methyl-2-oxopentanoate + L-Glutamate (R01090, EC 2.6.1.42). Catalysed by branched-chain amino acid aminotransferase: VDBG_01705, VDBG_02381, VDBG_02728, VDBG_07275, VDBG_08140.
2. 4-Methyl-2-oxopentanoate + Enzyme N6-(lipoyl)lysine => [Dihydrolipoyllysine-residue (2-methylpropanoyl)transferase] S-(3-methylbutanoyl)dihydrolipoyllysine. 4-Methyl-2-oxopentanoate + Thiamin diphosphate <=> 3-Methyl-1-hydroxybutyl-ThPP + CO2 (R07601, EC 1.2.4.4). Catalysed by 2-oxoisovalerate dehydrogenase E1 component subunit alpha: VDBG_07909; 2-oxoisovalerate dehydrogenase E1 component subunit beta: VDBG_08079. Then: 3-Methyl-1-hydroxybutyl-ThPP + Enzyme N6-(lipoyl)lysine <=> [Dihydrolipoyllysine-residue (2-methylpropanoyl)transferase] S-(3-methylbutanoyl)dihydrolipoyllysine + Thiamin diphosphate (R07602, EC 1.2.4.4). Catalysed by 2-oxoisovalerate dehydrogenase E1 component subunit alpha: VDBG_07909; 2-oxoisovalerate dehydrogenase E1 component subunit beta: VDBG_08079.
3. [Dihydrolipoyllysine-residue (2-methylpropanoyl)transferase] S-(3-methylbutanoyl)dihydrolipoyllysine <=> 3-Methylbutanoyl-CoA + Enzyme N6-(dihydrolipoyl)lysine. 3-Methylbutanoyl-CoA + Enzyme N6-(dihydrolipoyl)lysine <=> CoA + [Dihydrolipoyllysine-residue (2-methylpropanoyl)transferase] S-(3-methylbutanoyl)dihydrolipoyllysine (R04097, EC 2.3.1.168). Catalysed by 2-oxoisovalerate dehydrogenase E2 component (dihydrolipoyl transacylase): VDBG_04820.
4. Enzyme N6-(dihydrolipoyl)lysine <=> Enzyme N6-(lipoyl)lysine. Reaction R07618 (VDBG_09693), as in step 6 of module M00009.
5. From the product of step 3: 3-Methylbutanoyl-CoA <=> 3-Methylcrotonyl-CoA. 3-Methylbutanoyl-CoA + FAD <=> 3-Methylcrotonyl-CoA + FADH2 (R04095, EC 1.3.8.4, 1.3.8.7). Catalysed by acyl-CoA dehydrogenase: VDBG_00179, VDBG_02989; isovaleryl-CoA dehydrogenase: VDBG_01630.
6. 3-Methylcrotonyl-CoA <=> 3-Methylglutaconyl-CoA. ATP + 3-Methylcrotonyl-CoA + HCO3- <=> ADP + Orthophosphate + 3-Methylglutaconyl-CoA (R04138, EC 6.4.1.4). Catalysed by 3-methylcrotonyl-CoA carboxylase alpha subunit: VDBG_02306; 3-methylcrotonyl-CoA carboxylase beta subunit: VDBG_01631.
7. 3-Methylglutaconyl-CoA <=> (S)-3-Hydroxy-3-methylglutaryl-CoA. Reaction R02085. No gene is listed for this step.
